Methionine Metabolism in Achromobacter xylosoxidans
Subsystem of Achromobacter xylosoxidans JMCD_G1433 (cristalzucsd/Achromobacter_xylosoxidans), a genome-scale metabolic model of Achromobacter xylosoxidans. It holds 17 reactions and 20 genes.
The model file names no subsystems; reactions are grouped by the subsystem or pathway that their identifiers have in BiGG, VMH, KEGG or MetaCyc, so a group may be only a fragment of its pathway.

- L-Homoserine + Succinyl-CoA => O-Succinyl-L-homoserine + CoA in the cytoplasm. Homoserine O-succinyltransferase (EC 2.3.1.46), no gene assigned.
- L-Cysteine + O-Succinyl-L-homoserine => H+ + L-Cystathionine + Succinate in the cytoplasm. O-succinylhomoserine lyase (L-cysteine) (EC 2.5.1.48), encoded by fig|222.467.peg.2201.
- L-Cystathionine + H2O => Ammonium + Pyruvate + L-Homocysteine in the cytoplasm. Cystathionine b-lyase (EC 4.4.1.8), encoded by fig|222.467.peg.4992 or fig|222.467.peg.1040 or fig|222.467.peg.946 or fig|222.467.peg.4780.
- 5-Methyltetrahydrofolate + L-Homocysteine => H+ + L-Methionine + 5,6,7,8-Tetrahydrofolate in the cytoplasm. Methionine synthase (EC 2.1.1.13), encoded by fig|222.467.peg.5450 or fig|222.467.peg.1576 or fig|222.467.peg.6936 or fig|222.467.peg.3526.
- L-Methionine + ATP + H2O => Phosphate + S-Adenosyl-L-methionine + Diphosphate in the cytoplasm. Methionine adenosyltransferase (EC 2.5.1.6), encoded by fig|222.467.peg.4559.
- L-Methionine + Hydrogen peroxide => H2O + L-Methionine Sulfoxide in the cytoplasm. Methionine oxidation (spontaneous), encoded by fig|222.467.peg.495.
- Reduced thioredoxin + L-Methionine Sulfoxide => L-Methionine + Oxidized thioredoxin + H2O in the cytoplasm. L-methionine-S-oxide reductase (EC 1.8.4.14, 1.8.4.13), encoded by fig|222.467.peg.5831 or fig|222.467.peg.7184 or fig|222.467.peg.57 or (fig|222.467.peg.5831 and fig|222.467.peg.7184) or fig|222.467.peg.540 or fig|222.467.peg.1015.
- L-Methionine + Hydrogen peroxide => H2O + L-methionine-R-sulfoxide in the cytoplasm. Methionine oxidation 2 (spontaneous), encoded by fig|222.467.peg.549 or fig|222.467.peg.5442.
- Reduced thioredoxin + L-methionine-R-sulfoxide => L-Methionine + Oxidized thioredoxin + H2O in the cytoplasm. L-methionine-R-sulfoxide reductase (EC 1.8.4.14), encoded by fig|222.467.peg.5831 or fig|222.467.peg.7184 or fig|222.467.peg.57 or (fig|222.467.peg.5831 and fig|222.467.peg.7184) or fig|222.467.peg.540 or fig|222.467.peg.1015.
- Acetyl-CoA + L-Methionine <=> H+ + N-Acetylmethionine + CoA in the cytoplasm. L-amino acid N-acyltransferase, encoded by fig|222.467.peg.6201.
- S-Adenosyl-L-homocysteine + H2O => S-Ribosyl-L-homocysteine + Adenine in the cytoplasm. S-adenosylhomocysteine nucleosidase (EC 3.2.2.9), no gene assigned.
- S-Ribosyl-L-homocysteine => 4,5-dihydroxy-2,3-pentanedione + L-Homocysteine in the cytoplasm. S-ribosylhomocysteine cleavage enzyme (EC 4.4.1.21), no gene assigned.
- 4,5-dihydroxy-2,3-pentanedione + ATP => H+ + ADP + (4S)-4-hydroxy-5-phosphonooxypentane-2,3-dione in the cytoplasm. Autoinducer-2 kinase, encoded by fig|222.467.peg.5498.
- (4S)-4-hydroxy-5-phosphonooxypentane-2,3-dione => 3-hydroxy-5-phosphonooxypentane-2,4-dione in the cytoplasm. Phospho-AI-2 isomerase, no gene assigned.
- 3-hydroxy-5-phosphonooxypentane-2,4-dione + CoA => Dihydroxyacetone phosphate + Acetyl-CoA in the cytoplasm. 3-hydroxy-2,4-pentadione 5-phosphate thiolase, no gene assigned.
- 4,5-dihydroxy-2,3-pentanedione => (2R,4S)-2-methyl-2,4-dihydroxydihydrofuran-3-one in the cytoplasm. 4,5-dihydroxy-2,3-pentanedione cyclization (spontaneous), spontaneous (no gene).
- (2R,4S)-2-methyl-2,4-dihydroxydihydrofuran-3-one + H2O => (2R,4S)-2-methyl-2,3,3,4-tetrahydroxytetrahydrofuran in the cytoplasm. (2R,4S)-2-methyl-2,3,3,4-tetrahydroxytetrahydrofuran synthesis (spontaneous), spontaneous (no gene).